A KEGG organism pathway
Organism: Yersinia pseudotuberculosis MD67 (Prokaryotes > Bacteria > Enterobacteria > Yersinia)
Derived from the reference map by orthology, which does not show that the pathway is active here.

[Reactions]
  di-trans,poly-cis-Undecaprenyl diphosphate => di-trans,poly-cis-Undecaprenyl phosphate. di-trans,poly-cis-Undecaprenyl diphosphate + H2O <=> di-trans,poly-cis-Undecaprenyl phosphate + Orthophosphate (R05627, EC 3.6.1.27). Catalysed by undecaprenyl-diphosphatase: uppP (BZ21_2694); undecaprenyl-diphosphatase: BZ21_631.
  UDP-N-acetyl-D-glucosamine + di-trans,poly-cis-Undecaprenyl phosphate => N-Acetyl-alpha-D-glucosaminyl-diphospho-ditrans,octacis-undecaprenol. UDP-N-acetyl-D-glucosamine + di-trans,poly-cis-Undecaprenyl phosphate <=> N-Acetyl-alpha-D-glucosaminyl-diphospho-ditrans,octacis-undecaprenol + UMP (R12859, EC 2.7.8.33). Catalysed by UDP-GlcNAc:undecaprenyl-phosphate/decaprenyl-phosphate GlcNAc-1-phosphate transferase: wecA (BZ21_3519).

This pathway is Teichoic acid biosynthesis - Yersinia pseudotuberculosis MD67.
KEGG pathway ypu00552
Class: Metabolism > Glycan biosynthesis and metabolism
